One subsystem of AGORA 1.03 Prevotella oralis ATCC 33269, a genome-scale metabolic model of Prevotella oralis ATCC 33269: 18 reactions and 4 genes.

1. Hydrolysis of L-alanyl-L-aspartate
   L-alanyl-L-aspartate + H2O <-> L-alanine + L-aspartate(1-)  (cytosol)
   Genes: (g.3533.peg.1670 or g.3533.peg.2153) or (g.3533.peg.2071 or g.3533.peg.1179)

2. Hydrolysis of L-alanyl-L-glutamine
   L-alanyl-L-glutamine + H2O <-> L-alanine + L-glutamine  (cytosol)
   Genes: (g.3533.peg.1670 or g.3533.peg.2153) or (g.3533.peg.1179 or g.3533.peg.2071)

3. Hydrolysis of L-alanyl-L-glutamate
   L-alanyl-L-glutamate + H2O <-> L-alanine + L-glutamate(1-)  (cytosol)
   Genes: (g.3533.peg.2153 or g.3533.peg.1670) or (g.3533.peg.1179 or g.3533.peg.2071)

4. Hydrolysis of L-alanylglycine
   L-alanylglycine + H2O <-> L-alanine + Glycine  (cytosol)
   Genes: (g.3533.peg.2153 or g.3533.peg.1670) or (g.3533.peg.1179 or g.3533.peg.2071)

5. Hydrolysis of L-alanyl-L-histidine
   L-alanyl-L-histidine + H2O <-> L-alanine + L-histidine  (cytosol)
   Genes: (g.3533.peg.2153 or g.3533.peg.1670) or (g.3533.peg.2071 or g.3533.peg.1179)

6. Hydrolysis of L-alanyl-L-leucine
   L-alanyl-L-leucine + H2O <-> L-alanine + L-leucine  (cytosol)
   Genes: (g.3533.peg.2153 or g.3533.peg.1670) or (g.3533.peg.2071 or g.3533.peg.1179)

7. Hydrolysis of L-alanyl-L-threonine
   L-alanyl-L-threonine + H2O <-> L-alanine + L-threonine  (cytosol)
   Genes: (g.3533.peg.2153 or g.3533.peg.1670) or (g.3533.peg.2071 or g.3533.peg.1179)

8. Hydrolysis of L-methionyl-L-alanine
   H2O + L-methionyl-L-alanine <-> L-alanine + L-methionine  (cytosol)
   Genes: (g.3533.peg.2153 or g.3533.peg.1670) or (g.3533.peg.1179 or g.3533.peg.2071)

9. Hydrolysis of Glycyl-L-methionine
   Glycyl-L-methionine + H2O <-> Glycine + L-methionine  (cytosol)
   Genes: (g.3533.peg.1670 or g.3533.peg.2153) or (g.3533.peg.1179 or g.3533.peg.2071)

10. Hydrolysis of Glycyl-L-asparagine
   Glycyl-L-asparagine + H2O <-> L-asparagine + Glycine  (cytosol)
   Genes: (g.3533.peg.2153 or g.3533.peg.1670) or (g.3533.peg.1179 or g.3533.peg.2071)

11. Hydrolysis of Glycyl-L-aspartate
   Glycyl-L-aspartate + H2O <-> L-aspartate(1-) + Glycine  (cytosol)
   Genes: (g.3533.peg.1670 or g.3533.peg.2153) or (g.3533.peg.1179 or g.3533.peg.2071)

12. Hydrolysis of Glycyl-L-glutamine
   Glycyl-L-glutamine + H2O <-> L-glutamine + Glycine  (cytosol)
   Genes: (g.3533.peg.1670 or g.3533.peg.2153) or (g.3533.peg.2071 or g.3533.peg.1179)

13. Hydrolysis of Glycyl-L-glutamate
   Glycyl-L-glutamate + H2O <-> L-glutamate(1-) + Glycine  (cytosol)
   Genes: (g.3533.peg.1670 or g.3533.peg.2153) or (g.3533.peg.1179 or g.3533.peg.2071)

14. Hydrolysis of Glycylleucine, EC 3.4.11.2
   Glycylleucine + H2O <-> Glycine + L-leucine  (cytosol)
   Genes: (g.3533.peg.1670 or g.3533.peg.2153) or (g.3533.peg.1179 or g.3533.peg.2071)

15. Hydrolysis of Glycylphenylalanine, EC 3.4.11.2, 3.4.13
   Glycylphenylalanine + H2O <-> Glycine + L-phenylalanine  (cytosol)
   Genes: (g.3533.peg.2153 or g.3533.peg.1670) or (g.3533.peg.2071 or g.3533.peg.1179)

16. Hydrolysis of Prolylglycine, EC 3.4.13.18
   Glycylproline + H2O <-> Glycine + L-proline  (cytosol)
   Genes: (g.3533.peg.2153 or g.3533.peg.1670) or (g.3533.peg.1179 or g.3533.peg.2071)

17. Hydrolysis of Glycyl-L-tyrosine
   Glycyl-L-tyrosine + H2O <-> Glycine + L-tyrosine  (cytosol)
   Genes: (g.3533.peg.2153 or g.3533.peg.1670) or (g.3533.peg.2071 or g.3533.peg.1179)

18. Gly-Cys aminopeptidase
   Gly-Cys + H2O -> L-cysteine + Glycine  (cytosol)
   Genes: (g.3533.peg.2153 or g.3533.peg.1670) or (g.3533.peg.1179 or g.3533.peg.2071)

Genes: g.3533.peg.1670, g.3533.peg.2153, g.3533.peg.2071, g.3533.peg.1179

Subsystem: Peptide metabolism